Fatty acid oxidation in Salmonella enterica subsp enterica serovar Enteritidis str CDC 2010K 1745
Subsystem of AGORA2 Salmonella enterica subsp enterica serovar Enteritidis str CDC 2010K 1745, a genome-scale metabolic model of Salmonella enterica subsp enterica serovar Enteritidis str CDC 2010K 1745, version 2.01. It holds 10 reactions and 7 genes.

1. acetyl-CoA C-acyltransferase (butanoyl-CoA) (r), EC 2.3.1.16
   Acetyl-CoA + Butanoyl-CoA <-> 3-Oxohexanoyl-CoA + CoA  (cytosol)
   Genes: (SEEE1745_RS25195 or SEEE1745_RS42630) or (SEEE1745_RS35425 or SEEE1745_RS25195 or SEEE1745_RS42630)

2. acetyl-CoA C-acyltransferase (hexanoyl-CoA) (r), EC 2.3.1.16
   Acetyl-CoA + Hexanoyl-CoA (n-C6:0CoA) <-> 3-Oxooctanoyl-CoA + CoA  (cytosol)
   Genes: SEEE1745_RS42630 or SEEE1745_RS25195

3. acetyl-CoA C-acyltransferase (octanoyl-CoA) (r), EC 2.3.1.16
   Acetyl-CoA + Octanoyl-CoA (n-C8:0CoA) <-> 3-Oxodecanoyl-CoA + CoA  (cytosol)
   Genes: SEEE1745_RS42630 or SEEE1745_RS25195

4. acetyl-CoA C-acyltransferase (decanoyl-CoA) (r), EC 2.3.1.16
   Acetyl-CoA + Decanoyl-CoA (n-C10:0CoA) <-> 3-Oxododecanoyl-CoA + CoA  (cytosol)
   Genes: SEEE1745_RS42630 or SEEE1745_RS25195

5. acetyl-CoA C-acyltransferase (dodecanoyl-CoA) (r), EC 2.3.1.16
   Acetyl-CoA + Dodecanoyl-CoA (n-C12:0CoA) <-> 3-Oxotetradecanoyl-CoA + CoA  (cytosol)
   Genes: SEEE1745_RS42630 or SEEE1745_RS25195

6. acetyl-CoA C-acyltransferase (tetradecanoyl-CoA) (r), EC 2.3.1.16
   Acetyl-CoA + Tetradecanoyl-CoA (n-C14:0CoA) <-> 3-oxopalmitoyl-CoA(4-) + CoA  (cytosol)
   Genes: SEEE1745_RS25195 or SEEE1745_RS42630

7. Acetyl Coenzyme A Acp Transacylase, EC 2.3.1.38
   acyl carrier protein + Acetyl-CoA <-> Acetyl-ACP + CoA  (cytosol)
   Genes: SEEE1745_RS43285 and SEEE1745_RS43305

8. Butyrobetainyl-CoA conversion to crotonobetainyl-CoA
   gamma-butyrobetainyl-CoA + NAD+ <-> crotonobetainyl-CoA + H+ + NADH  (cytosol)

9. crotonobetainyl-CoA: carnitine CoA transferase, EC 2.8.3.21
   L-Carnitine + crotonobetainyl-CoA <-> L-Carnitinyl-CoA + crotonobetaine  (cytosol)
   Genes: SEEE1745_RS27815

10. Malonyl Coenzyme A-Acp Transacylase, EC 2.3.1.85
   acyl carrier protein + Malonyl-CoA <-> CoA + Malonyl-[acyl-carrier protein]  (cytosol)
   Genes: SEEE1745_RS43290